# Phosphotransferase system (PTS) - Staphylococcus aureus subsp. aureus ED98
KEGG pathway sad02060
Organism: Staphylococcus aureus subsp. aureus ED98 (Prokaryotes > Bacteria > Bacilli > Staphylococcus)
Genes are placed on KEGG's reference pathway by orthology. The organism may not use every step.
Class: Environmental Information Processing > Membrane transport

The phosphoenolpyruvate (PEP)-dependent phosphotransferase system (PTS) is a major mechanism used by bacteria for uptake of carbohydrates, particularly hexoses, hexitols, and disaccharides, where the source of energy is from PEP. The PTS consists of two general components, enzyme I (EI) and histidine phosphocarrier protein (HPr), and of membrane-bound sugar specific permeases (enzymes II). Each enzyme II (EII) complex consists of one or two hydrophobic integral membrane domains (domains C and D) and two hydrophilic domains (domains A and B). EII complexes may exist as distinct proteins or as a single multidomain protein. The PTS catalyzes the uptake of carbohydrates and their conversion into their respective phosphoesters during transport. There are four successive phosphoryl transfers in the PTS. Initial autophosphorylation of EI, using PEP as a substrate, is followed by transfer of the phosphoryl group from EI to HPr. EIIA catalyzes the self-phosphoryl transfer from HPr after which the phosphoryl group is transferred to histidine or cysteine residues of EIIB. The sugar is transported through the membrane-bound EIIC and is phosphorylated by the appropriate sugar-specific EIIB.

## Interactions and regulation (reference wiring, genes placed by orthology)
- Key: -> activation, -| inhibition, => induced expression, =| repressed expression, --- binding, -+- dissociation, ..> indirect effect, -/- lost interaction, ... state change.
- ptsI -> ptsH (phosphorylation)
- ptsH -> SAAV_1405 [crr]; SAAV_1736 [nagE]; the complex of SAAV_0208 [malX] + SAAV_1405 [crr]; SAAV_0161 [scrA]/SAAV_2443 [scrA]; the complex of SAAV_0417 [treB] + SAAV_1405 [crr]; the complex of lacE + lacF; SAAV_2212 [cmtB]/SAAV_2210 [mtlA]; the complex of SAAV_0212 [gatB] + SAAV_0214 [gatC] + SAAV_0211 [gatA]; the complex of ulaA + SAAV_0299 [ulaC] + SAAV_0298 [ulaB]; SAAV_0158 [ptsG]/SAAV_2604 [ptsG]; SAAV_2711 [manP] (phosphorylation)
- SAAV_1405 [crr] is linked to D-Glucose 6-phosphate (relation type not given)
- SAAV_0158 [ptsG]/SAAV_2604 [ptsG] is linked to D-Glucose 6-phosphate (relation type not given)
- SAAV_1736 [nagE] is linked to N-Acetyl-D-glucosamine 6-phosphate (relation type not given)
- The complex of SAAV_0208 [malX] + SAAV_1405 [crr] is linked to Maltose 6'-phosphate/D-Glucose 6-phosphate (relation type not given)
- SAAV_0161 [scrA]/SAAV_2443 [scrA] is linked to Sucrose 6-phosphate (relation type not given)
- SAAV_1405 [crr] is linked to Arbutin 6-phosphate/Salicin 6-phosphate/6-Phospho-beta-D-glucosyl-(1,4)-D-glucose (relation type not given)
- SAAV_1405 [crr] is linked to N-Acetylmuramic acid 6-phosphate (relation type not given)
- The complex of SAAV_0417 [treB] + SAAV_1405 [crr] is linked to alpha,alpha'-Trehalose 6-phosphate (relation type not given)
- The complex of SAAV_0212 [gatB] + SAAV_0214 [gatC] + SAAV_0211 [gatA] is linked to Galactitol 1-phosphate (relation type not given)
- SAAV_2711 [manP] -> D-Mannose 6-phosphate (phosphorylation)
- SAAV_2212 [cmtB]/SAAV_2210 [mtlA] is linked to D-Mannitol 1-phosphate (relation type not given)
- The complex of lacE + lacF is linked to Lactose 6'-phosphate (relation type not given)
- The complex of ulaA + SAAV_0299 [ulaC] + SAAV_0298 [ulaB] is linked to L-Ascorbate 6-phosphate (relation type not given)
- ptsH -> SAAV_0662 [fruA] (phosphorylation)
- D-Glucose is linked to SAAV_1405 [crr] (relation type not given)
- fruK is linked to beta-D-Fructose 1,6-bisphosphate (relation type not given)
- N-Acetyl-D-glucosamine is linked to SAAV_1736 [nagE] (relation type not given)
- Maltose/D-Glucose is linked to the complex of SAAV_0208 [malX] + SAAV_1405 [crr] (relation type not given)
- D-Glucose/D-Glucoside is linked to SAAV_0158 [ptsG]/SAAV_2604 [ptsG] (relation type not given)
- Sucrose is linked to SAAV_0161 [scrA]/SAAV_2443 [scrA] (relation type not given)
- Arbutin/Salicin/Cellobiose is linked to SAAV_1405 [crr] (relation type not given)
- alpha,alpha-Trehalose is linked to the complex of SAAV_0417 [treB] + SAAV_1405 [crr] (relation type not given)
- N-Acetylmuramate is linked to SAAV_1405 [crr] (relation type not given)
- Galactitol is linked to the complex of SAAV_0212 [gatB] + SAAV_0214 [gatC] + SAAV_0211 [gatA] (relation type not given)
- Lactose is linked to the complex of lacE + lacF (relation type not given)
- Mannitol is linked to SAAV_2212 [cmtB]/SAAV_2210 [mtlA] (relation type not given)
- D-Mannose -> SAAV_2711 [manP] (phosphorylation)
- Ascorbate is linked to the complex of ulaA + SAAV_0299 [ulaC] + SAAV_0298 [ulaB] (relation type not given)

## Genes
- fruK (SAAV_0661): 1-phosphofructokinase [K00882; EC 2.7.1.56]
- SAAV_2385: PTS system, IIBC components [K02750; EC 2.7.1.208, 2.7.1.-]
- SAAV_0662: fructose specific permease [K02770; EC 2.7.1.202]
- SAAV_0211: PTS system, sugar-specific IIA component, putative [K02773; EC 2.7.1.200]
- SAAV_0212: PTS system, sorbitol-specific IIB component [K02774; EC 2.7.1.200]
- SAAV_0214: galactitol PTS system EIIC component [K02775]
- SAAV_1405: sugar PTS system EIIA component [K02777; EC 2.7.1.-]
- ptsH (SAAV_1048): phosphocarrier protein HPr [K02784]
- lacF (SAAV_2252): PTS system, lactose-specific IIA component [K02786; EC 2.7.1.207]
- lacE (SAAV_2251): PTS system, lactose-specific IIBC components [K02788; EC 2.7.1.207]
- SAAV_0208: PTS system, IIBC components [K02791; EC 2.7.1.199, 2.7.1.208]
- SAAV_2212: PTS system, mannitol-specific IIA component [K02798; EC 2.7.1.197]
- SAAV_2210: PTS system, mannitol-specific IIBC components [K02800; EC 2.7.1.197]
- SAAV_1736: PTS system, IIBC components [K02804; EC 2.7.1.193]
- SAAV_0161: PTS system, IIBC components [K02810; EC 2.7.1.211]
- SAAV_2443: PTS system, sucrose-specific IIBC components, putative [K02810; EC 2.7.1.211]
- SAAV_0417: PTS system, IIBC components [K02819; EC 2.7.1.201]
- SAAV_0299: PTS system, IIA component [K02821; EC 2.7.1.194]
- SAAV_0298: hypothetical protein [K02822; EC 2.7.1.194]
- ulaA (SAAV_0297): ascorbate PTS system EIIC component [K03475]
- ptsI (SAAV_1049): phosphoenolpyruvate-protein phosphotransferase [K08483; EC 2.7.3.9]
- SAAV_0158: PTS system, IIABC components [K20118; EC 2.7.1.199]
- SAAV_2604: PTS system, IIABC components [K20118; EC 2.7.1.199]
- SAAV_2711: PTS system, fructose-specific IIABC components [K25814; EC 2.7.1.191]
